Path2Models BMID000000140708: C5-Branched dibasic acid metabolism
Organism: Brachybacterium faecium (strain ATCC 43885 / DSM 4810 / NCIB 9860)
5 reactions and 9 genes.
The model assigns no subsystems; reactions are grouped by the KEGG pathway of their KEGG reaction, so a group may be only a fragment of its pathway. Arrows are two-way because the pipeline did not curate directions.

1. R03898, EC 4.2.1.35
   H2O + citraconate(2-) ⇌ D-erythro-3-methylmalate(2-)  (intracellular)
   Genes: Bfae_18550 or Bfae_18560

2. (2R,3S)-3-methylmalate:NAD+ oxidoreductase, EC 1.1.1.85, 1.1.1.n5
   NADH(2-) + CO(2) + 2-oxobutanoate ⇌ D-erythro-3-methylmalate(2-) + NAD(+)  (intracellular)
   Genes: Bfae_18770

3. (R)-2-Methylmalate hydro-lyase, EC 4.2.1.35
   H2O + citraconate(2-) ⇌ D-citramalate(2-)  (intracellular)
   Genes: Bfae_18550 or Bfae_18560

4. pyruvate:pyruvate acetaldehydetransferase (decarboxylating), EC 2.2.1.6, 4.1.3.18
   H(+) + 2 pyruvate ⇌ CO(2) + 2-acetyllactate  (intracellular)
   Genes: Bfae_18800 or Bfae_18810 or MetaCyc_GH3P_1875_MONOMER or MetaCyc_GH3P_1876_MONOMER

5. Itaconate:CoA ligase (ADP-forming), EC 6.2.1.5
   CoA + itaconate(2-) + ATP ⇌ itaconyl-CoA(5-) + ADP + phosphate  (intracellular)
   Genes: Bfae_09090 or Bfae_09100

Genes: Bfae_18550, Bfae_18560, Bfae_18770, Bfae_18800, Bfae_18810, MetaCyc_GH3P_1875_MONOMER, MetaCyc_GH3P_1876_MONOMER, Bfae_09090, Bfae_09100